B_coprocola (behzadk/ParaGEM): Cell Envelope Biosynthesis
Organism: an organism or community that the file does not name
114 reactions and 32 genes.
The model file names no subsystems; reactions are grouped by the subsystem or pathway that their identifiers have in BiGG, VMH, KEGG or MetaCyc, so a group may be only a fragment of its pathway.

reaction | equation | compartment | EC | gene rule | PMID
3OAR40: 3-oxoacyl-[acyl-carrier-protein] reductase (n-C4:0) | Acetoacetyl-ACP + H+ + NADPH ⇌ (3R)-3-Hydroxyacyl-[acyl-carrier protein] + NADP+ | cytosol | 1.1.1.100 | EDV00477_1 or EDV00926_1 | -
3HAD40: 3-hydroxyacyl-[acyl-carrier-protein] dehydratase (n-C4:0) | (3R)-3-Hydroxyacyl-[acyl-carrier protein] → But-2-enoyl-[acyl-carrier protein] + H2O | cytosol | 4.2.1.58 | - | -
EAR40x: Enoyl-[acyl-carrier-protein] reductase (NADH) (n-C4:0) | But-2-enoyl-[acyl-carrier protein] + H+ + NADH → Butyryl-ACP (n-C4:0ACP) + NAD+ | cytosol | 2.3.1.- | EDU99181_1 or EDV02385_1 | -
3OAS60: 3-oxoacyl-[acyl-carrier-protein] synthase (n-C6:0) | Butyryl-ACP (n-C4:0ACP) + H+ + Malonyl-[acyl-carrier protein] → 3-Oxohexanoyl-[acyl-carrier protein] + Acyl carrier protein + CO2 | cytosol | 2.3.1.86 | EDU99997_1 or EDV00052_1 | -
3OAR60: 3-oxoacyl-[acyl-carrier-protein] reductase (n-C6:0) | 3-Oxohexanoyl-[acyl-carrier protein] + H+ + NADPH ⇌ (R)-3-Hydroxyhexanoyl-[acyl-carrier protein] + NADP+ | cytosol | 2.3.1.86 | EDV00477_1 or EDV00926_1 | -
3HAD60: 3-hydroxyacyl-[acyl-carrier-protein] dehydratase (n-C6:0) | (R)-3-Hydroxyhexanoyl-[acyl-carrier protein] → H2O + Trans-Hex-2-enoyl-[acyl-carrier protein] | cytosol | 4.2.1.59 | - | -
EAR60x: Enoyl-[acyl-carrier-protein] reductase (NADH) (n-C6:0) | H+ + NADH + Trans-Hex-2-enoyl-[acyl-carrier protein] → Hexanoyl-ACP (n-C6:0ACP) + NAD+ | cytosol | 2.3.1.- | EDU99181_1 or EDV02385_1 | -
3OAS80: 3-oxoacyl-[acyl-carrier-protein] synthase (n-C8:0) | H+ + Hexanoyl-ACP (n-C6:0ACP) + Malonyl-[acyl-carrier protein] → 3-Oxooctanoyl-[acyl-carrier protein] + Acyl carrier protein + CO2 | cytosol | 2.3.1.86 | EDU99997_1 or EDV00052_1 | -
3OAR80: 3-oxoacyl-[acyl-carrier-protein] reductase (n-C8:0) | 3-Oxooctanoyl-[acyl-carrier protein] + H+ + NADPH ⇌ (R)-3-Hydroxyoctanoyl-[acyl-carrier protein] + NADP+ | cytosol | 2.3.1.86 | EDV00477_1 or EDV00926_1 | -
3HAD80: 3-hydroxyacyl-[acyl-carrier-protein] dehydratase (n-C8:0) | (R)-3-Hydroxyoctanoyl-[acyl-carrier protein] → H2O + Trans-Oct-2-enoyl-[acyl-carrier protein] | cytosol | 4.2.1.59 | - | -
EAR80x: Enoyl-[acyl-carrier-protein] reductase (NADH) (n-C8:0) | H+ + NADH + Trans-Oct-2-enoyl-[acyl-carrier protein] → NAD+ + Octanoyl-ACP (n-C8:0ACP) | cytosol | 2.3.1.- | EDU99181_1 or EDV02385_1 | -
3OAS100: 3-oxoacyl-[acyl-carrier-protein] synthase (n-C10:0) | H+ + Malonyl-[acyl-carrier protein] + Octanoyl-ACP (n-C8:0ACP) → 3-Oxodecanoyl-[acyl-carrier protein] + Acyl carrier protein + CO2 | cytosol | 2.3.1.86 | EDU99997_1 or EDV00052_1 | -
3OAR100: 3-oxoacyl-[acyl-carrier-protein] reductase (n-C10:0) | 3-Oxodecanoyl-[acyl-carrier protein] + H+ + NADPH ⇌ (R)-3-Hydroxydecanoyl-[acyl-carrier protein] + NADP+ | cytosol | 2.3.1.86 | EDV00477_1 or EDV00926_1 | -
3HAD100: 3-hydroxyacyl-[acyl-carrier-protein] dehydratase (n-C10:0) | (R)-3-Hydroxydecanoyl-[acyl-carrier protein] → H2O + Trans-Dec-2-enoyl-[acyl-carrier protein] | cytosol | 4.2.1.59 | - | -
EAR100x: Enoyl-[acyl-carrier-protein] reductase (NADH) (n-C10:0) | H+ + NADH + Trans-Dec-2-enoyl-[acyl-carrier protein] → Decanoyl-ACP (n-C10:0ACP) + NAD+ | cytosol | 2.3.1.- | EDU99181_1 or EDV02385_1 | -
3OAS120: 3-oxoacyl-[acyl-carrier-protein] synthase (n-C12:0) | Decanoyl-ACP (n-C10:0ACP) + H+ + Malonyl-[acyl-carrier protein] → 3-Oxododecanoyl-[acyl-carrier protein] + Acyl carrier protein + CO2 | cytosol | 2.3.1.86 | EDU99997_1 or EDV00052_1 | -
3OAR120: 3-oxoacyl-[acyl-carrier-protein] reductase (n-C12:0) | 3-Oxododecanoyl-[acyl-carrier protein] + H+ + NADPH ⇌ (R)-3-Hydroxydodecanoyl-[acyl-carrier protein] + NADP+ | cytosol | 2.3.1.86 | EDV00477_1 or EDV00926_1 | -
3HAD120: 3-hydroxyacyl-[acyl-carrier-protein] dehydratase (n-C12:0) | (R)-3-Hydroxydodecanoyl-[acyl-carrier protein] → H2O + Trans-Dodec-2-enoyl-[acyl-carrier protein] | cytosol | 4.2.1.59 | - | -
EAR120x: Enoyl-[acyl-carrier-protein] reductase (NADH) (n-C12:0) | H+ + NADH + Trans-Dodec-2-enoyl-[acyl-carrier protein] → Dodecanoyl-ACP (n-C12:0ACP) + NAD+ | cytosol | 2.3.1.- | EDU99181_1 or EDV02385_1 | -
3OAS140: 3-oxoacyl-[acyl-carrier-protein] synthase (n-C14:0) | Dodecanoyl-ACP (n-C12:0ACP) + H+ + Malonyl-[acyl-carrier protein] → 3-Oxotetradecanoyl-[acyl-carrier protein] + Acyl carrier protein + CO2 | cytosol | 2.3.1.86 | EDU99997_1 or EDV00052_1 | -
3OAR140: 3-oxoacyl-[acyl-carrier-protein] reductase (n-C14:0) | 3-Oxotetradecanoyl-[acyl-carrier protein] + H+ + NADPH ⇌ (R)-3-Hydroxytetradecanoyl-[acyl-carrier protein] + NADP+ | cytosol | 2.3.1.86 | EDV00477_1 or EDV00926_1 | -
3HAD140: 3-hydroxyacyl-[acyl-carrier-protein] dehydratase (n-C14:0) | (R)-3-Hydroxytetradecanoyl-[acyl-carrier protein] → H2O + Trans-Tetradec-2-enoyl-[acyl-carrier protein] | cytosol | 4.2.1.59 | - | -
EAR140x: Enoyl-[acyl-carrier-protein] reductase (NADH) (n-C14:0) | H+ + NADH + Trans-Tetradec-2-enoyl-[acyl-carrier protein] → Myristoyl-ACP (n-C14:0ACP) + NAD+ | cytosol | 2.3.1.- | EDU99181_1 or EDV02385_1 | -
3OAS160: 3-oxoacyl-[acyl-carrier-protein] synthase (n-C16:0) | H+ + Malonyl-[acyl-carrier protein] + Myristoyl-ACP (n-C14:0ACP) → 3-Oxohexadecanoyl-[acyl-carrier protein] + Acyl carrier protein + CO2 | cytosol | 2.3.1.86 | EDU99997_1 or EDV00052_1 | -
3OAR160: 3-oxoacyl-[acyl-carrier-protein] reductase (n-C16:0) | 3-Oxohexadecanoyl-[acyl-carrier protein] + H+ + NADPH ⇌ R-3-hydroxypalmitoyl-[acyl-carrier protein] + NADP+ | cytosol | 2.3.1.86 | EDV00477_1 or EDV00926_1 | -
3HAD160: 3-hydroxyacyl-[acyl-carrier-protein] dehydratase (n-C16:0) | R-3-hydroxypalmitoyl-[acyl-carrier protein] → H2O + Trans-Hexadec-2-enoyl-[acyl-carrier protein] | cytosol | 4.2.1.59 | - | -
EAR160x: Enoyl-[acyl-carrier-protein] reductase (NADH) (n-C16:0) | H+ + NADH + Trans-Hexadec-2-enoyl-[acyl-carrier protein] → NAD+ + Palmitoyl-ACP (n-C16:0ACP) | cytosol | 1.3.1.9 | EDU99181_1 or EDV02385_1 | -
3OAS180: 3-oxoacyl-[acyl-carrier-protein] synthase (n-C18:0) | H+ + Malonyl-[acyl-carrier protein] + Palmitoyl-ACP (n-C16:0ACP) → 3-Oxooctadecanoyl-[acyl-carrier protein] + Acyl carrier protein + CO2 | cytosol | 2.3.1.41 | EDU99997_1 or EDV00052_1 | -
3OAR180: 3-oxoacyl-[acyl-carrier-protein] reductase (n-C18:0) | 3-Oxooctadecanoyl-[acyl-carrier protein] + H+ + NADPH ⇌ (R)-3-Hydroxyoctadecanoyl-[acyl-carrier protein] + NADP+ | cytosol | 1.1.1.100 | EDV00477_1 or EDV00926_1 | -
3HAD180: 3-hydroxyacyl-[acyl-carrier-protein] dehydratase (n-C18:0) | (R)-3-Hydroxyoctadecanoyl-[acyl-carrier protein] → H2O + Trans-octadec-2-enoyl-[acyl-carrier protein] | cytosol | 4.2.1.61 | - | -
EAR180x: Enoyl-[acyl-carrier-protein] reductase (NADH) (n-C18:0) | H+ + NADH + Trans-octadec-2-enoyl-[acyl-carrier protein] → NAD+ + Octadecanoyl-ACP (n-C18:0ACP) | cytosol | 1.3.1.9 | EDU99181_1 or EDV02385_1 | -
EAR180y: Enoyl-[acyl-carrier-protein] reductase (NADPH) (n-C18:0) | H+ + NADPH + Trans-octadec-2-enoyl-[acyl-carrier protein] → NADP+ + Octadecanoyl-ACP (n-C18:0ACP) | cytosol | 1.3.1.10 | EDU99181_1 | -
AACPS1: Acyl-[acyl-carrier-protein] synthetase (n-C14:0) | Acyl carrier protein + ATP + Tetradecanoate (n-C14:0) → AMP + Myristoyl-ACP (n-C14:0ACP) + Diphosphate | cytosol | 6.2.1.20 | EDV01829_1 | -
AACPS2: Acyl-[acyl-carrier-protein] synthetase  (n-C14:1) | Acyl carrier protein + ATP + Tetradecenoate (n-C14:1) → AMP + Diphosphate + Cis-tetradec-7-enoyl-[acyl-carrier protein] (n-C14:1) | cytosol | 6.2.1.20 | EDV01829_1 | -
3OAS161: 3-oxoacyl-[acyl-carrier-protein] synthase (n-C16:1) | H+ + Malonyl-[acyl-carrier protein] + Cis-tetradec-7-enoyl-[acyl-carrier protein] (n-C14:1) → 3-oxo-cis-palm-9-eoyl-[acyl-carrier protein] + Acyl carrier protein + CO2 | cytosol | 2.3.1.41 | EDU99997_1 or EDV00052_1 | -
3OAR161: 3-oxoacyl-[acyl-carrier-protein] reductase (n-C16:1) | 3-oxo-cis-palm-9-eoyl-[acyl-carrier protein] + H+ + NADPH → (R)-3-hydroxy-cis-palm-9-eoyl-[acyl-carrier protein] + NADP+ | cytosol | 1.1.1.100 | EDV00477_1 or EDV00926_1 | -
3HAD161: 3-hydroxyacyl-[acyl-carrier-protein] dehydratase (n-C16:1) | (R)-3-hydroxy-cis-palm-9-eoyl-[acyl-carrier protein] → H2O + Trans-3-cis-9-palmitoleoyl-[acyl-carrier protein] | cytosol | 4.2.1.61 | - | -
EAR161x: Enoyl-[acyl-carrier-protein] reductase (NADH) (n-C16:1) | H+ + NADH + Trans-3-cis-9-palmitoleoyl-[acyl-carrier protein] → Cis-hexadec-9-enoyl-[acyl-carrier protein] (n-C16:1) + NAD+ | cytosol | 1.3.1.9 | EDU99181_1 or EDV02385_1 | -
3OAS181: 3-oxoacyl-[acyl-carrier-protein] synthase (n-C18:1) | H+ + Cis-hexadec-9-enoyl-[acyl-carrier protein] (n-C16:1) + Malonyl-[acyl-carrier protein] → 3-oxo-cis-vacc-11-enoyl-[acyl-carrier protein] + Acyl carrier protein + CO2 | cytosol | 2.3.1.179 | EDU99997_1 or EDV00052_1 | -
3OAR181: 3-oxoacyl-[acyl-carrier-protein] reductase (n-C18:1) | 3-oxo-cis-vacc-11-enoyl-[acyl-carrier protein] + H+ + NADPH → (R)-3-hydroxy-cis-vacc-11-enoyl-[acyl-carrier protein] + NADP+ | cytosol | 1.1.1.100 | EDV00477_1 or EDV00926_1 | -
3HAD181: 3-hydroxyacyl-[acyl-carrier-protein] dehydratase (n-C18:1) | (R)-3-hydroxy-cis-vacc-11-enoyl-[acyl-carrier protein] → H2O + Trans-3-cis-11-vacceoyl-[acyl-carrier protein] | cytosol | 4.2.1.61 | - | -
EAR181x: Enoyl-[acyl-carrier-protein] reductase (NADH) (n-C18:1) | H+ + NADH + Trans-3-cis-11-vacceoyl-[acyl-carrier protein] → NAD+ + Cis-octadec-11-enoyl-[acyl-carrier protein] (n-C18:1) | cytosol | 1.3.1.9 | EDU99181_1 or EDV02385_1 | -
AACPS3: Acyl-[acyl-carrier-protein] synthetase  (n-C16:0) | Acyl carrier protein + ATP + Hexadecanoate (n-C16:0) → AMP + Palmitoyl-ACP (n-C16:0ACP) + Diphosphate | cytosol | 6.2.1.20 | EDV01829_1 | -
AACPS4: Acyl-[acyl-carrier-protein] synthetase  (n-C16:1) | Acyl carrier protein + ATP + Hexadecenoate (n-C16:1) → AMP + Cis-hexadec-9-enoyl-[acyl-carrier protein] (n-C16:1) + Diphosphate | cytosol | - | EDV01829_1 | -
FA161ACPHi: Fatty-acyl-ACP hydrolase | H2O + Cis-hexadec-9-enoyl-[acyl-carrier protein] (n-C16:1) → Acyl carrier protein + H+ + Hexadecenoate (n-C16:1) | cytosol | 3.1.2.14 | - | -
AACPS5: Acyl-[acyl-carrier-protein] synthetase  (n-C18:1) | Acyl carrier protein + ATP + Octadecenoate (n-C18:1) → AMP + Cis-octadec-11-enoyl-[acyl-carrier protein] (n-C18:1) + Diphosphate | cytosol | - | EDV01829_1 | -
AACPS6: Acyl-[acyl-carrier-protein] synthetase  (n-C18:0) | Acyl carrier protein + ATP + Octadecanoate (n-C18:0) → AMP + Octadecanoyl-ACP (n-C18:0ACP) + Diphosphate | cytosol | 6.2.1.20 | EDV01829_1 | -
AACPS7: Acyl-[acyl-carrier-protein] synthetase  (n-C12:0) | Acyl carrier protein + ATP + Dodecanoate (n-C12:0) → AMP + Dodecanoyl-ACP (n-C12:0ACP) + Diphosphate | cytosol | 6.2.1. | EDV01829_1 | -
AACPS8: Acyl-[acyl-carrier-protein] synthetase  (n-C10:0) | Acyl carrier protein + ATP + Decanoate (n-C10:0) → AMP + Decanoyl-ACP (n-C10:0ACP) + Diphosphate | cytosol | 6.2.1.20 | EDV01829_1 | -
AACPS9: Acyl-[acyl-carrier-protein] synthetase  (n-C8:0) | Acyl carrier protein + ATP + Octanoate (n-C8:0) → AMP + Octanoyl-ACP (n-C8:0ACP) + Diphosphate | cytosol | 6.2.1. | EDV01829_1 | -
EAR161y: Enoyl-[acyl-carrier-protein] reductase (NADPH) (n-C16:1) | H+ + NADPH + Trans-3-cis-9-palmitoleoyl-[acyl-carrier protein] → Cis-hexadec-9-enoyl-[acyl-carrier protein] (n-C16:1) + NADP+ | cytosol | 1.3.1.10 | EDU99181_1 | -
EAR160y: Enoyl-[acyl-carrier-protein] reductase (NADPH) (n-C16:0) | H+ + NADPH + Trans-Hexadec-2-enoyl-[acyl-carrier protein] → NADP+ + Palmitoyl-ACP (n-C16:0ACP) | cytosol | 1.3.1.10 | EDU99181_1 | -
EAR140y: Enoyl-[acyl-carrier-protein] reductase (NADPH) (n-C14:0) | H+ + NADPH + Trans-Tetradec-2-enoyl-[acyl-carrier protein] → Myristoyl-ACP (n-C14:0ACP) + NADP+ | cytosol | 2.3.1.86 | EDU99181_1 | -
EAR120y: Enoyl-[acyl-carrier-protein] reductase (NADPH) (n-C12:0) | H+ + NADPH + Trans-Dodec-2-enoyl-[acyl-carrier protein] → Dodecanoyl-ACP (n-C12:0ACP) + NADP+ | cytosol | 2.3.1.86 | EDU99181_1 | -
EAR100y: Enoyl-[acyl-carrier-protein] reductase (NADPH) (n-C10:0) | H+ + NADPH + Trans-Dec-2-enoyl-[acyl-carrier protein] → Decanoyl-ACP (n-C10:0ACP) + NADP+ | cytosol | 2.3.1.86 | EDU99181_1 | -
T2DECAI: Trans-2-decenoyl-ACP isomerase | Trans-Dec-2-enoyl-[acyl-carrier protein] ⇌ Cis-dec-3-enoyl-[acyl-carrier protein] (n-C10:1) | cytosol | - | - | -
3OAS121: 3-oxoacyl-[acyl-carrier-protein] synthase (n-C12:1) | Cis-dec-3-enoyl-[acyl-carrier protein] (n-C10:1) + H+ + Malonyl-[acyl-carrier protein] → 3-oxo-cis-dodec-5-enoyl-[acyl-carrier protein] + Acyl carrier protein + CO2 | cytosol | 2.3.1.41 | EDU99997_1 or EDV00052_1 | -
3OAR121: 3-oxoacyl-[acyl-carrier-protein] reductase (n-C12:1) | 3-oxo-cis-dodec-5-enoyl-[acyl-carrier protein] + H+ + NADPH → (R)-3-hydroxy-cis-dodec-5-enoyl-[acyl-carrier protein] + NADP+ | cytosol | 1.1.1.100 | EDV00477_1 or EDV00926_1 | -
3HAD121: 3-hydroxyacyl-[acyl-carrier-protein] dehydratase (n-C12:1) | (R)-3-hydroxy-cis-dodec-5-enoyl-[acyl-carrier protein] → H2O + Trans-3-cis-5-dodecenoyl-[acyl-carrier protein] | cytosol | 4.2.1.61 | - | -
EAR121x: Enoyl-[acyl-carrier-protein] reductase (NADH) (n-C12:1) | H+ + NADH + Trans-3-cis-5-dodecenoyl-[acyl-carrier protein] → Cis-dodec-5-enoyl-[acyl-carrier protein] (n-C12:1) + NAD+ | cytosol | 1.3.1.9 | EDU99181_1 or EDV02385_1 | -
3OAS141: 3-oxoacyl-[acyl-carrier-protein] synthase (n-C14:1) | Cis-dodec-5-enoyl-[acyl-carrier protein] (n-C12:1) + H+ + Malonyl-[acyl-carrier protein] → 3-oxo-cis-myristol-7-eoyl-[acyl-carrier protein] + Acyl carrier protein + CO2 | cytosol | 2.3.1.41 | EDU99997_1 or EDV00052_1 | -
3OAR141: 3-oxoacyl-[acyl-carrier-protein] reductase (n-C14:1) | 3-oxo-cis-myristol-7-eoyl-[acyl-carrier protein] + H+ + NADPH → (R)-3-hydroxy-cis-myristol-7-eoyl-[acyl-carrier protein] + NADP+ | cytosol | 1.1.1.100 | EDV00477_1 or EDV00926_1 | -
3HAD141: 3-hydroxyacyl-[acyl-carrier-protein] dehydratase (n-C14:1) | (R)-3-hydroxy-cis-myristol-7-eoyl-[acyl-carrier protein] → H2O + Trans-3-cis-7-myristoleoyl-[acyl-carrier protein] | cytosol | 4.2.1.61 | - | -
EAR141x: Enoyl-[acyl-carrier-protein] reductase (NADH) (n-C14:1) | H+ + NADH + Trans-3-cis-7-myristoleoyl-[acyl-carrier protein] → NAD+ + Cis-tetradec-7-enoyl-[acyl-carrier protein] (n-C14:1) | cytosol | 1.3.1.9 | EDU99181_1 or EDV02385_1 | -
EAR141y: Enoyl-[acyl-carrier-protein] reductase (NADPH) (n-C14:1) | H+ + NADPH + Trans-3-cis-7-myristoleoyl-[acyl-carrier protein] → NADP+ + Cis-tetradec-7-enoyl-[acyl-carrier protein] (n-C14:1) | cytosol | 1.3.1.10 | EDU99181_1 | -
EAR121y: Enoyl-[acyl-carrier-protein] reductase (NADPH) (n-C12:1) | H+ + NADPH + Trans-3-cis-5-dodecenoyl-[acyl-carrier protein] → Cis-dodec-5-enoyl-[acyl-carrier protein] (n-C12:1) + NADP+ | cytosol | 1.3.1.10 | EDU99181_1 | -
EAR80y: Enoyl-[acyl-carrier-protein] reductase (NADPH) (n-C8:0) | H+ + NADPH + Trans-Oct-2-enoyl-[acyl-carrier protein] → NADP+ + Octanoyl-ACP (n-C8:0ACP) | cytosol | 2.3.1.86 | EDU99181_1 | -
EAR60y: Enoyl-[acyl-carrier-protein] reductase (NADPH) (n-C6:0) | H+ + NADPH + Trans-Hex-2-enoyl-[acyl-carrier protein] → Hexanoyl-ACP (n-C6:0ACP) + NADP+ | cytosol | 2.3.1.86 | EDU99181_1 | -
EAR40y: Enoyl-[acyl-carrier-protein] reductase (NADPH) (n-C4:0) | But-2-enoyl-[acyl-carrier protein] + H+ + NADPH → Butyryl-ACP (n-C4:0ACP) + NADP+ | cytosol | 2.3.1.86 | EDU99181_1 | -
ALAALAr: D-alanine-D-alanine ligase (reversible) | 2 D-Alanine + ATP ⇌ ADP + D-Alanyl-D-alanine + H+ + Phosphate | cytosol | 6.3.2.4 | EDU99251_1 | -
UGMDDS: UDP-N-acetylmuramoyl-L-alanyl-D-glutamyl-meso-2,6-diaminopimeloyl-D-alanyl-D-alanine synthetase | D-Alanyl-D-alanine + ATP + UDP-N-acetylmuramoyl-L-alanyl-D-gamma-glutamyl-meso-2,6-diaminopimelate → ADP + H+ + Phosphate + UDP-N-acetylmuramoyl-L-alanyl-D-glutamyl-meso-2,6-diaminopimeloyl-D-alanyl-D-alanine | cytosol | 6.3.2.10 | EDU99228_1 | -
PAPPT3: Phospho-N-acetylmuramoyl-pentapeptide-transferase (meso-2,6-diaminopimelate) | Undecaprenyl phosphate + UDP-N-acetylmuramoyl-L-alanyl-D-glutamyl-meso-2,6-diaminopimeloyl-D-alanyl-D-alanine → Undecaprenyl-diphospho-N-acetylmuramoyl-L-alanyl-D-glutamyl-meso-2,6-diaminopimeloyl-D-alanyl-D-alanine + UMP | cytosol | 2.7.8.13 | EDU99331_1 | -
UAGPT3: UDP-N-acetylglucosamine-N-acetylmuramyl-(pentapeptide)pyrophosphoryl-undecaprenol N-acetylglucosamine transferase | UDP-N-acetyl-D-glucosamine + Undecaprenyl-diphospho-N-acetylmuramoyl-L-alanyl-D-glutamyl-meso-2,6-diaminopimeloyl-D-alanyl-D-alanine → H+ + Undecaprenyl-diphospho-N-acetylmuramoyl-(N-acetylglucosamine)-L-ala-D-glu-meso-2,6-diaminopimeloyl-D-ala-D-ala + UDP | cytosol | 2.4.1.227 | EDU99334_1 | -
FACOAL100t2pp: Fatty-acid-CoA ligase (decanoate transport via vectoral Co-A coupling) | ATP [cytosol] + CoA [cytosol] + Decanoate (n-C10:0) [periplasm] + H+ [periplasm] → AMP [cytosol] + Decanoyl-CoA (n-C10:0CoA) [cytosol] + H+ [cytosol] + Diphosphate [cytosol] | several | - | EDU99098_1 or EDV01381_1 | -
FACOAE100: Fatty-acid-CoA thioesterase (decanoate) | Decanoyl-CoA (n-C10:0CoA) + H2O → CoA + Decanoate (n-C10:0) + H+ | cytosol | 3.1.2.2 | - | -
FACOAL120t2pp: Fatty-acid-CoA ligase (dodecanoate transport via vectoral Co-A coupling) | ATP [cytosol] + CoA [cytosol] + Dodecanoate (n-C12:0) [periplasm] + H+ [periplasm] → AMP [cytosol] + Dodecanoyl-CoA (n-C12:0CoA) [cytosol] + H+ [cytosol] + Diphosphate [cytosol] | several | - | EDU99098_1 or EDV01381_1 | -
FACOAE120: Fatty-acid-CoA thioesterase (dodecanoate) | Dodecanoyl-CoA (n-C12:0CoA) + H2O → CoA + Dodecanoate (n-C12:0) + H+ | cytosol | 3.1.2.2 | - | -
FACOAL140t2pp: Fatty-acid-CoA ligase (tetradecanoate transport via vectoral Co-A coupling) | ATP [cytosol] + CoA [cytosol] + H+ [periplasm] + Tetradecanoate (n-C14:0) [periplasm] → AMP [cytosol] + H+ [cytosol] + Diphosphate [cytosol] + Tetradecanoyl-CoA (n-C14:0CoA) [cytosol] | several | - | EDU99098_1 or EDV01381_1 | -
FACOAE140: Fatty-acid-CoA thioesterase (tetradecanoate) | H2O + Tetradecanoyl-CoA (n-C14:0CoA) → CoA + H+ + Tetradecanoate (n-C14:0) | cytosol | 3.1.2.2 | - | -
FACOAL141t2pp: Fatty-acid-CoA ligase (tetradecenoate transport via vectoral Co-A coupling) | ATP [cytosol] + CoA [cytosol] + H+ [periplasm] + Tetradecenoate (n-C14:1) [periplasm] → AMP [cytosol] + H+ [cytosol] + Diphosphate [cytosol] + Tetradecenoyl-CoA (n-C14:1CoA) [cytosol] | several | - | EDU99098_1 or EDV01381_1 | -
FACOAE141: Fatty-acid-CoA thioesterase (tetradecenoate) | H2O + Tetradecenoyl-CoA (n-C14:1CoA) → CoA + H+ + Tetradecenoate (n-C14:1) | cytosol | - | - | -
FACOAL160t2pp: Fatty-acid-CoA ligase (hexadecanoate transport via vectoral Co-A coupling) | ATP [cytosol] + CoA [cytosol] + H+ [periplasm] + Hexadecanoate (n-C16:0) [periplasm] → AMP [cytosol] + H+ [cytosol] + Palmitoyl-CoA (n-C16:0CoA) [cytosol] + Diphosphate [cytosol] | several | - | EDU99098_1 or EDV01381_1 | -
FACOAL161t2pp: Fatty-acid-CoA ligase (hexadecenoate transport via vectoral Co-A coupling) | ATP [cytosol] + CoA [cytosol] + H+ [periplasm] + Hexadecenoate (n-C16:1) [periplasm] → AMP [cytosol] + H+ [cytosol] + Hexadecenoyl-CoA (n-C16:1CoA) [cytosol] + Diphosphate [cytosol] | several | - | EDU99098_1 or EDV01381_1 | -
FACOAE161: Fatty-acid-CoA thioesterase (hexadecenoate) | H2O + Hexadecenoyl-CoA (n-C16:1CoA) → CoA + H+ + Hexadecenoate (n-C16:1) | cytosol | - | - | -
FACOAL180t2pp: Fatty-acid-CoA ligase (octadecanoate transport via vectoral Co-A coupling) | ATP [cytosol] + CoA [cytosol] + H+ [periplasm] + Octadecanoate (n-C18:0) [periplasm] → AMP [cytosol] + H+ [cytosol] + Diphosphate [cytosol] + Stearoyl-CoA (n-C18:0CoA) [cytosol] | several | - | EDU99098_1 or EDV01381_1 | -
FACOAE180: Fatty-acid-CoA thioesterase (octadecanoate) | H2O + Stearoyl-CoA (n-C18:0CoA) → CoA + H+ + Octadecanoate (n-C18:0) | cytosol | 3.1.2.2 | - | -
FACOAL181t2pp: Fatty-acid-CoA ligase (octadecenoate transport via vectoral Co-A coupling) | ATP [cytosol] + CoA [cytosol] + H+ [periplasm] + Octadecenoate (n-C18:1) [periplasm] → AMP [cytosol] + H+ [cytosol] + Octadecenoyl-CoA (n-C18:1CoA) [cytosol] + Diphosphate [cytosol] | several | - | EDU99098_1 or EDV01381_1 | -
FACOAE181: Fatty-acid-CoA thioesterase (octadecenoate) | H2O + Octadecenoyl-CoA (n-C18:1CoA) → CoA + H+ + Octadecenoate (n-C18:1) | cytosol | - | - | -
FACOAL60t2pp: Fatty-acid-CoA ligase (hexanoate transport via vectoral Co-A coupling) | ATP [cytosol] + CoA [cytosol] + H+ [periplasm] + Hexanoate (n-C6:0) [periplasm] → AMP [cytosol] + H+ [cytosol] + Hexanoyl-CoA (n-C6:0CoA) [cytosol] + Diphosphate [cytosol] | several | - | EDU99098_1 or EDV01381_1 | -
FACOAE60: Fatty-acid-CoA thioesterase (hexanoate) | H2O + Hexanoyl-CoA (n-C6:0CoA) → CoA + H+ + Hexanoate (n-C6:0) | cytosol | - | - | -
FACOAL80t2pp: Fatty-acid-CoA ligase (octanoate transport via vectoral Co-A coupling) | ATP [cytosol] + CoA [cytosol] + H+ [periplasm] + Octanoate (n-C8:0) [periplasm] → AMP [cytosol] + H+ [cytosol] + Octanoyl-CoA (n-C8:0CoA) [cytosol] + Diphosphate [cytosol] | several | - | EDU99098_1 or EDV01381_1 | -
FACOAE80: Fatty-acid-CoA thioesterase (octanoate) | H2O + Octanoyl-CoA (n-C8:0CoA) → CoA + H+ + Octanoate (n-C8:0) | cytosol | - | - | -
G1PCTYT: Alpha-D-glucose cytidylyltransferase | CTP + D-Glucose 1-phosphate + H+ ⇌ Diphosphate + CDP-glucose | cytosol | 2.7.7.33 | - | -
CDPGLC46DH: CDP glucose 4 6 dehydratase | CDP-glucose → H2O + CDP-4-dehydro-6-deoxy-D-glucose | cytosol | 4.2.1.45 | - | -
CDP4D6DGLCRx: CDP 4 dehydro 6 deoxyglucose reductase | H+ + NADH + CDP-4-dehydro-6-deoxy-D-glucose → H2O + NAD+ + CDP-4-dehydro-3-6-dideoxy-D-glucose | cytosol | - | - | -
CDPABEQS: CDP abequose synthase | H+ + NADH + CDP-4-dehydro-3-6-dideoxy-D-glucose → NAD+ + CDP-abequose | cytosol | - | - | -
G1PTT: Glucose-1-phosphate thymidylyltransferase | DTTP + D-Glucose 1-phosphate + H+ → DTDPglucose + Diphosphate | cytosol | 2.7.7.24 | EDV01055_1 | -
TDPGDH: DTDPglucose 4,6-dehydratase | DTDPglucose → DTDP-4-dehydro-6-deoxy-D-glucose + H2O | cytosol | 4.2.1.46 | EDV02375_1 or EDV02560_1 | -
TDPDRE: DTDP-4-dehydrorhamnose 3,5-epimerase | DTDP-4-dehydro-6-deoxy-D-glucose → DTDP-4-dehydro-6-deoxy-L-mannose | cytosol | 5.1.3.13 | EDV01054_1 | -
TDPDRR: DTDP-4-dehydrorhamnose reductase | DTDP-4-dehydro-6-deoxy-L-mannose + H+ + NADPH → DTDP-L-rhamnose + NADP+ | cytosol | 1.1.1.133 | EDV01417_1 | -
GF6PTA: Glutamine-fructose-6-phosphate transaminase | D-Fructose 6-phosphate + L-Glutamine → D-Glucosamine 6-phosphate + L-Glutamate | cytosol | 2.6.1.16 | EDV01470_1 | -
GLUR: Glutamate racemase | D-Glutamate ⇌ L-Glutamate | cytosol | 5.1.1.3 | EDV00209_1 | -
MAN1PT2: Mannose-1-phosphate guanylyltransferase (GDP) | GDP + H+ + D-Mannose 1-phosphate → GDP-D-mannose + Phosphate | cytosol | 2.7.7.22 | EDU98712_1 or EDU99363_1 or EDV01251_1 or EDV01919_1 | -
GDPMNH: GDP-mannose mannosyl hydrolase | GDP-D-mannose + H2O → GDP + H+ + D-Mannose | cytosol | - | - | -
MI1PP: Myo-inositol 1-phosphatase | H2O + 1D-myo-Inositol 1-phosphate → Myo-Inositol + Phosphate | cytosol | 3.1.3.25 | EDV00900_1 | -
OACT: O-antigen Acetyl-Transferase | Acetyl-CoA + Undecaprenyl diphosphate galactose-rhamnose-mannose-abequose → CoA + Undecaprenyl diphosphate galactose-rhamnose-mannose-abequose-acetyl | cytosol | - | - | -
UAGDP: UDP-N-acetylglucosamine diphosphorylase | N-Acetyl-D-glucosamine 1-phosphate + H+ + UTP → Diphosphate + UDP-N-acetyl-D-glucosamine | cytosol | 2.7.7.23 | - | -
UAGCVT: UDP-N-acetylglucosamine 1-carboxyvinyltransferase | Phosphoenolpyruvate + UDP-N-acetyl-D-glucosamine → Phosphate + UDP-N-acetyl-3-O-(1-carboxyvinyl)-D-glucosamine | cytosol | 2.5.1.7 | EDU99267_1 | -
UAPGR: UDP-N-acetylenolpyruvoylglucosamine reductase | H+ + NADPH + UDP-N-acetyl-3-O-(1-carboxyvinyl)-D-glucosamine → NADP+ + UDP-N-acetylmuramate | cytosol | 1.3.1.98 | EDU99746_1 | -
UAMAS: UDP-N-acetylmuramoyl-L-alanine synthetase | L-Alanine + ATP + UDP-N-acetylmuramate → ADP + H+ + Phosphate + UDP-N-acetylmuramoyl-L-alanine | cytosol | 6.3.2.8 | EDU99335_1 | -
UAMAGS: UDP-N-acetylmuramoyl-L-alanyl-D-glutamate synthetase | ATP + D-Glutamate + UDP-N-acetylmuramoyl-L-alanine → ADP + H+ + Phosphate + UDP-N-acetylmuramoyl-L-alanyl-D-glutamate | cytosol | 6.3.2.9 | EDU99332_1 | -
UAAGDS: UDP-N-acetylmuramoyl-L-alanyl-D-glutamyl-meso-2,6-diaminopimelate synthetase | Meso-2,6-Diaminoheptanedioate + ATP + UDP-N-acetylmuramoyl-L-alanyl-D-glutamate → ADP + H+ + Phosphate + UDP-N-acetylmuramoyl-L-alanyl-D-gamma-glutamyl-meso-2,6-diaminopimelate | cytosol | 6.3.2.13 | EDV00749_1 | -
UDCPDP: Undecaprenyl-diphosphatase | H2O + Undecaprenyl diphosphate → H+ + Phosphate + Undecaprenyl phosphate | cytosol | - | EDV02046_1 | -
UDPGD: UDPglucose 6-dehydrogenase | H2O + 2 NAD+ + UDPglucose → 3 H+ + 2 NADH + UDP-D-glucuronate | cytosol | 1.1.1.22 | EDU99369_1 | -

Genes: EDV00477_1, EDV00926_1, EDU99997_1, EDV00052_1, EDV01829_1, EDU99251_1, EDU99181_1, EDV02385_1, EDU99098_1, EDV01381_1, EDV01055_1, EDV01470_1, EDV00209_1, EDU98712_1, EDU99363_1, EDV01251_1, EDV01919_1, EDV00900_1, EDU99331_1, EDV01054_1, EDV01417_1, EDV02375_1, EDV02560_1, EDV00749_1, EDU99267_1, EDU99334_1, EDU99332_1, EDU99335_1, EDU99746_1, EDV02046_1, EDU99369_1, EDU99228_1